Staphylococcus_aureus_subsp._aureus_MW2_SEED_model (yw595/SEED), a genome-scale metabolic model of Staphylococcus aureus subsp. aureus MW2: subsystems with one or two reactions

- L-Threonine <=> Glycine + Acetaldehyde in the cytosol. L-Threonine acetaldehyde-lyase (EC 4.1.2.5), encoded by peg.1203.
- Acetyl-CoA + Glycine <=> CoA + L-2-Amino-acetoacetate in the cytosol. Succinyl-CoA:glycine C-succinyl-transferase(decarboxylating) (EC 2.3.1.37), encoded by peg.505.
Subsystem: Threonine degradation

- NAD + (S)-3-Hydroxybutyryl-CoA <=> NADH + H+ + Acetoacetyl-CoA in the cytosol. (S)-3-Hydroxybutanoyl-CoA:NAD+ oxidoreductase (EC 1.1.1.35), encoded by (peg.2269) or (peg.208).
Subsystem: Acetyl-CoA fermentation to Butyrate

- H2O + UDP-N-acetylglucosamine <=> UDP + N-Acetyl-D-mannosamine in the cytosol. UDP-N-acetyl-D-glucosamine 2-epimerase (EC 5.1.3.14), encoded by peg.2035.
- ATP + N-Acetyl-D-mannosamine <=> ADP + N-Acetylmannosamine 6-phosphate in the cytosol. ATP:N-acyl-D-mannosamine 6-phosphotransferase (EC 2.7.1.60), encoded by peg.293.
Subsystem: CMP-N-acetylneuraminate Biosynthesis

- NAD + BDOH <=> NADH + H+ + ACTN in the cytosol. (R,R)-Butane-2,3-diol:NAD+ oxidoreductase (EC 1.1.1.4), encoded by peg.100.
- NAD + ACTN <=> NADH + H+ + DTYL in the cytosol. Acetoin:NAD+ oxidoreductase (EC 1.1.1.5), encoded by peg.100.
Subsystem: Acetoin, butanediol metabolism

- Phosphoenolpyruvate + Glycerone <=> Pyruvate + Glycerone-phosphate in the cytosol. Phosphoenolpyruvate:glycerone phosphotransferase (EC 2.7.1.121), encoded by peg.614.
Subsystem: Dihydroxyacetone kinases

- Acetyl-CoA + Maltose => CoA + Acetyl-maltose in the cytosol. Acetyl-CoA:maltose O-acetyltransferase (EC 2.3.1.79), encoded by peg.2476.
- H2O + Maltose <=> 2 D-Glucose in the cytosol. alpha-D-Glucoside glucohydrolase (EC 3.2.1.20), encoded by peg.1461.
Subsystem: Maltose and Maltodextrin Utilization

- ATP + meso-2,6-Diaminopimelate + UDP-N-acetylmuramoyl-L-alanyl-D-glutamate => ADP + Phosphate + H+ + UDP-N-acetylmuramoyl-L-alanyl-D-gamma-glutamyl-meso-2-6-diaminopimelate in the cytosol. UDP-N-acetylmuramoyl-L-alanyl-D-glutamate:meso-2,6- (EC 6.3.2.13), encoded by peg.899.
Subsystem: Methicillin resistance in Staphylococci

- NAD + D-mannitol-1-phosphate <=> NADH + H+ + D-fructose-6-phosphate in the cytosol. D-Mannitol-1-phosphate:NAD+ 5-oxidoreductase (EC 1.1.1.17), encoded by peg.2085.
Subsystem: Mannitol Utilization

- H2O + NAD + D-Erythrose4-phosphate <=> NADH + 2 H+ + 4-Phosphoerythronate in the cytosol. D-erythrose 4-phosphate:NAD+ oxidoreductase (EC 1.2.1.72), encoded by peg.734.
- 3 H2O + Phosphate + Pyridoxal phosphate + L-Glutamate + 2 H+ => L-Glutamine + Glyceraldehyde3-phosphate + D-Ribulose5-phosphate in the cytosol. rxn05144, encoded by peg.474.
Subsystem: Pyridoxin (Vitamin B6) Biosynthesis

- L-Lysine + H+ => CO2 + Cadaverine in the cytosol. L-Lysine carboxy-lyase (EC 4.1.1.18), encoded by peg.436.
Subsystem: Lysine degradation

- NAD + Galactitol 1-phosphate <=> NADH + H+ + D-Tagatose 6-phosphate in the cytosol. Galactitol-1-phosphate:NAD oxidoreductase (EC 1.1.1.-, 1.1.1.251), encoded by peg.224.
- ATP + D-Tagatose 6-phosphate <=> ADP + D-Tagatose 1,6-biphosphate in the cytosol. ATP:D-tagatose-6-phosphate 1-phosphotransferase (EC 2.7.1.144), encoded by (peg.1642) or (peg.2119).
Subsystem: D-Tagatose and Galactitol Utilization

- L-Arginine + H+ => CO2 + Agmatine in the cytosol. L-Arginine carboxy-lyase (EC 4.1.1.19), encoded by peg.436.
- H2O + 5-Methylthioadenosine <=> Adenine + 5-Methylthio-D-ribose in the cytosol. Methylthioadenosine methylthioribohydrolase (EC 3.2.2.9), encoded by peg.1550.
Subsystem: Polyamine Metabolism

- NAD + L-Proline <=> NADH + H+ + 1-Pyrroline-5-carboxylate in the cytosol. L-Proline:NAD+ 5-oxidoreductase (EC 1.5.1.2), encoded by peg.1457.
- NADP + L-Proline <=> NADPH + H+ + 1-Pyrroline-5-carboxylate in the cytosol. L-Proline:NADP+ 5-oxidoreductase (EC 1.5.1.2), encoded by peg.1457.
Subsystem: Proline Synthesis

- ATP + D-fructose-1-phosphate <=> ADP + D-fructose-1,6-bisphosphate in the cytosol. ATP:D-fructose-1-phosphate 6-phosphotransferase (EC 2.7.1.56), encoded by (peg.661) or (peg.2119).
Subsystem: Fructose utilization

- ATP + CoA + Acetate + H+ <=> PPi + AMP + Acetyl-CoA in the cytosol. Acetate:CoA ligase (AMP-forming) (EC 6.2.1.1), encoded by (peg.1676) or (peg.2679).
Subsystem: Protein Acetylation and Deacetylation in Bacteria

- CTP + Glycerol-3-phosphate <=> PPi + CDPglycerol in the cytosol. CTP:sn-glycerol-3-phosphate cytidylyltransferase (EC 2.7.7.39), encoded by peg.603.
- H2O + Bactoprenyl diphosphate => Phosphate + H+ + Undecaprenylphosphate in the cytosol. Undecaprenyl-diphosphate phosphohydrolase (EC 3.6.1.27), encoded by peg.645.
Subsystem: Teichoic and lipoteichoic acids biosynthesis

- NADH + H+ + Dihydrobiopterin <=> NAD + Tetrahydrobiopterin in the cytosol. NADH:6,7-dihydropteridine oxidoreductase (EC 1.5.1.34), encoded by peg.2443.
- NADPH + H+ + Dihydrobiopterin <=> NADP + Tetrahydrobiopterin in the cytosol. NADPH:6,7-dihydropteridine oxidoreductase (EC 1.5.1.34), encoded by peg.2443.
Subsystem: Pterin biosynthesis

- PPi + Propionyladenylate => ATP + H+ + Propionate in the cytosol. Propanoate:CoA ligase (AMP-forming) (EC 6.2.1.1), encoded by (peg.1676) or (peg.2679).
- CoA + Propionyladenylate => AMP + Propionyl-CoA in the cytosol. Propinol adenylate:CoA ligase (AMP-forming) (EC 6.2.1.1), encoded by (peg.1676) or (peg.2679).
Subsystem: Methylcitrate cycle

- H2O + Arbutin-6P <=> Quinol + beta-D-Glucose 6-phosphate in the cytosol. Arbutin 6-phosphate glucohydrolase (EC 3.2.1.86), encoded by peg.242.
- H2O + Salicin-6P <=> beta-D-Glucose 6-phosphate + Saligenin in the cytosol. Salicin 6-phosphate glucohydrolase (EC 3.2.1.86), encoded by peg.242.
Subsystem: Beta-Glucoside Metabolism

- Glycine + H+ + Lipoylprotein => CO2 + S-Aminomethyldihydrolipoylprotein in the cytosol. glycine:lipoylprotein oxidoreductase (decarboxylating and (EC 1.4.4.2), encoded by peg.1487.
- Tetrahydrofolate + S-Aminomethyldihydrolipoylprotein => NH3 + 5-10-Methylenetetrahydrofolate + Dihydrolipolprotein in the cytosol. S-aminomethyldihydrolipoylprotein:(6S)-tetrahydrofolate (EC 2.1.2.10), encoded by (peg.786 and peg.1489) or (peg.2663 and peg.1489).
Subsystem: Glycine cleavage system

- 2 O2- => O2 + H2O2 in the cytosol. Superoxide:superoxide oxidoreductase (EC 1.15.1.1), encoded by (peg.1505) or (peg.107).
- 2 H2O2 => 2 H2O + O2 in the cytosol. hydrogen-peroxide:hydrogen-peroxide oxidoreductase (EC 1.11.1.21, 1.11.1.6), encoded by peg.1221.
Subsystem: Protection from Reactive Oxygen Species

- H2O + NAD + L-Lactaldehyde <=> NADH + 2 H+ + L-Lactate in the cytosol. (S)-lactaldehyde:NAD+ oxidoreductase (EC 1.2.1.22), encoded by peg.142.
- H2O + (R)-S-Lactoylglutathione => GSH + H+ + D-Lactate in the cytosol. S-(2-Hydroxyacyl)glutathione hydrolase (EC 3.1.2.6), encoded by peg.1497.
Subsystem: Methylglyoxal Metabolism

- H2O + N-Acetyl-D-glucosamine 6-phosphate <=> Acetate + D-Glucosamine phosphate in the cytosol. N-Acetyl-D-glucosamine-6-phosphate amidohydrolase (EC 3.5.1.25), encoded by peg.663.
Subsystem: Chitin and N-acetylglucosamine utilization

- CoA + 2-Oxobutyrate <=> Formate + Propionyl-CoA in the cytosol. Acetyl-CoA:formate C-acetyltransferase (EC 2.3.1.54), encoded by peg.201.
- ATP + H+ + Propionate <=> ADP + Propionyl phosphate in the cytosol. ATP:acetate phosphotransferase (EC 2.7.2.1), encoded by peg.1654.
Subsystem: Threonine anaerobic catabolism gene cluster

- ATP + D-fructose-6-phosphate <=> ADP + D-fructose-1,6-bisphosphate in the cytosol. ATP:D-fructose-6-phosphate 1-phosphotransferase (EC 2.7.1.11), encoded by peg.1642.
Subsystem: Hexitol degradation

- Sedoheptulose 1,7-bisphosphate <=> Glycerone-phosphate + D-Erythrose4-phosphate in the cytosol. Sedoheptulose 1,7-bisphosphate D-glyceraldehyde-3-phosphate-lyase (EC 4.1.2.13), encoded by peg.2049.
Subsystem: Calvin-Benson cycle

- H+ + ALCTT => CO2 + ACTN in the cytosol. 2-Acetolactate carboxy-lyase (EC 4.1.1.5), encoded by (peg.2131) or (peg.2520).
Subsystem: Murein hydrolase regulation and cell death

- ATP + L-Glutamate + H+ + tRNA-Glu => PPi + AMP + L-Glutamyl-tRNA-Glu in the cytosol. L-Glutamate:tRNA(Glu) ligase (AMP-forming) (EC 6.1.1.24), encoded by peg.483.
Subsystem: Glu-tRNA(Gln) transamidation

- H2O + NADP + Betaine aldehyde <=> NADPH + 2 H+ + BET in the cytosol. p-Cumic alcohol:NADP+ oxidoreductase (EC 1.2.1.8), encoded by peg.2532.
- H2O + NAD + Betaine aldehyde <=> NADH + 2 H+ + BET in the cytosol. p-cumic alcohol:NAD+ oxidoreductase (EC 1.2.1.8), encoded by peg.2532.
Subsystem: Choline and Betaine Uptake and Betaine Biosynthesis

- Chorismate => Prephenate in the cytosol. Chorismate pyruvatemutase (EC 5.4.99.5), encoded by peg.1593.
- H+ + Prephenate => H2O + CO2 + Phenylpyruvate in the cytosol. Prephenate hydro-lyase (decarboxylating) (EC 4.2.1.91), encoded by peg.1856.
Subsystem: Phenylalanine synthesis

- ATP + D-Ribose <=> ADP + ribose-5-phosphate in the cytosol. ATP:D-ribose 5-phosphotransferase (EC 2.7.1.15), encoded by peg.244.
- ribose-5-phosphate <=> D-Ribulose5-phosphate in the cytosol. D-Ribose-5-phosphate ketol-isomerase (EC 5.3.1.6), encoded by peg.2256.
Subsystem: D-ribose utilization

- Isopentenyldiphosphate + DMAPP => PPi + Geranyldiphosphate in the cytosol. Dimethylallyl-diphosphate:isopentenyl-diphosphate (EC 2.5.1.10), encoded by peg.1474.
- Isopentenyldiphosphate + Geranyldiphosphate => PPi + Farnesyldiphosphate in the cytosol. Geranyl-diphosphate:isopentenyl-diphosphate geranyltrans-transferase (EC 2.5.1.10), encoded by peg.1474.
Subsystem: Isoprenoid Biosynthesis

- NAD + D-Lactate <=> NADH + Pyruvate + H+ in the cytosol. (R)-Lactate:NAD+ oxidoreductase (EC 1.1.1.28), encoded by peg.2676.
- NAD + L-Lactate <=> NADH + Pyruvate + H+ in the cytosol. (S)-Lactate:NAD+ oxidoreductase (EC 1.1.1.27), encoded by (peg.2521) or (peg.217).
Subsystem: Fermentations: Lactate

- D-mannose-6-phosphate <=> D-fructose-6-phosphate in the cytosol. D-Mannose-6-phosphate ketol-isomerase (EC 5.3.1.8), encoded by (peg.2563) or (peg.2067).
- D-mannose-6-phosphate <=> D-Mannose1-phosphate in the cytosol. D-Mannose 6-phosphate 1,6-phosphomutase (EC 5.4.2.8), encoded by peg.2411.
Subsystem: Mannose Metabolism

- 3 NADPH + 4 H+ + Sulfite => 3 H2O + 3 NADP + H2S in the cytosol. hydrogen-sulfide:NADP+ oxidoreductase (EC 1.8.2.2), encoded by peg.2540.
Subsystem: Inorganic Sulfur Assimilation

- UDP-glucose <=> UDP-galactose in the cytosol. UDPglucose 4-epimerase (EC 5.1.3.2), encoded by peg.102.
Subsystem: N-linked Glycosylation in Bacteria

- ATP + GLCN <=> ADP + 6-Phospho-D-gluconate in the cytosol. ATP:D-Gluconate 6-phosphotransferase (EC 2.7.1.12), encoded by peg.2424.
Subsystem: D-gluconate and ketogluconates metabolism

- ATP + 5-Formyltetrahydrofolate => ADP + Phosphate + 5-10-Methenyltetrahydrofolate in the cytosol. 5-Formyltetrahydrofolate cyclo-ligase (ADP-forming) (EC 6.3.3.2), encoded by peg.1502.
Subsystem: One-carbon metabolism by tetrahydropterines

- S-Adenosyl-L-methionine + 2-Octaprenyl-6-methoxy-1,4-benzoquinone => S-Adenosyl-homocysteine + H+ + 2-Octaprenyl-3-methyl-6-methoxy-1,4-benzoquinone in the cytosol. rxn03397 (EC 2.1.1.-), encoded by (peg.1360) or (peg.243).
Subsystem: Ubiquinone Biosynthesis

- H2O + Trehalose 6-phosphate <=> D-Glucose + D-glucose-6-phosphate in the cytosol. alpha,alpha-Trehalose-6-phosphate phosphoglucohydrolase (EC 3.2.1.93), encoded by peg.429.
Subsystem: Trehalose Uptake and Utilization

- H2O + Isochorismate => Pyruvate + 2,3-Dihydroxy-2,3-dihydrobenzoate in the cytosol. Isochorismate pyruvate-hydrolase (EC 3.3.2.1), encoded by peg.2566.
Subsystem: Siderophore enterobactin biosynthesis and ferric enterbactin transport

- H2O + 5-10-Methenyltetrahydrofolate <=> H+ + 10-Formyltetrahydrofolate in the cytosol. 5,10-Methenyltetrahydrofolate 5-hydrolase(decyclizing) (EC 6.3.4.3), encoded by peg.946.
Subsystem: Serine-glyoxylate cycle

- Phosphate + H+ + Propionyl-CoA <=> CoA + Propionyl phosphate in the cytosol. acetyl-CoA:phosphate acetyltransferase (EC 2.3.1.8), encoded by peg.543.
Subsystem: Propanediol utilization

- FAD + Succinate <=> Fumarate + FADH2 in the cytosol. Succinate:(acceptor) oxidoreductase (EC 1.3.99.1), encoded by peg.1030 and peg.1031 and peg.1032 and peg.1030 and peg.1030 and peg.1031.
Subsystem: Succinate dehydrogenase

- NAD + Precorrin 2 <=> NADH + H+ + Sirohydrochlorin in the cytosol. S-Adenosyl-L-methionine:uroporphyrin-III C-methyltransferase (EC 1.3.1.76), encoded by peg.2539.
Subsystem: Coenzyme B12 biosynthesis

- NAD + Prephenate => NADH + CO2 + p-hydroxyphenylpyruvate in the cytosol. Prephenate:NAD+ oxidoreductase(decarboxylating) (EC 1.3.1.43), encoded by peg.1252.
Subsystem: Chorismate Synthesis

- 2,4-Dihydroxyhept-2-enedioate => Pyruvate + 4-Oxobutanoate in the cytosol. rxn01203 (EC 4.1.2.-), encoded by peg.95.
Subsystem: Aromatic amino acid degradation

- H2O + 2 H+ + Urea => CO2 + 2 NH3 in the cytosol. Urea amidohydrolase (EC 3.5.1.5), encoded by peg.2206 and peg.2207 and peg.2206 and peg.2206 and peg.2207 and peg.2208.
Subsystem: Urea decomposition